Lysine metabolism in Enterococcus faecium UAA724
Subsystem of AGORA2 Enterococcus faecium UAA724, a genome-scale metabolic model of Enterococcus faecium UAA724, version 2.01. It holds 7 reactions and 6 genes.

1. 4-hydroxy-tetrahydrodipicolinate synthase (4HTHDS)
   L-Aspartate 4-semialdehyde + Pyruvate ⇌ 4-hydroxy-tetrahydrodipicolinate + H2O + H+  (cytosol)
   Genes: 1157462.3.907.peg

2. 4-hydroxy-tetrahydrodipicolinate reductase (4HTHDR)
   4-hydroxy-tetrahydrodipicolinate + H+ + NADH ⇌ H2O + NAD+ + 2,3,4,5-Tetrahydrodipicolinate  (cytosol)
   Genes: 1157462.3.908.peg

3. L,L-diaminopimelate aminotransferase (irreversible) (26DAPLLATi)
   L-glutamate + H2O + H+ + 2,3,4,5-Tetrahydrodipicolinate → LL-2,6-Diaminoheptanedioate + 2-Oxoglutarate  (cytosol)
   Genes: 1157462.3.909.peg

4. diaminopimelate epimerase (DAPE), EC 5.1.1.7
   LL-2,6-Diaminoheptanedioate ⇌ meso-2,6-Diaminoheptanedioate  (cytosol)
   Genes: SKI_RS05245

5. Acetyl-L,L-diaminopimelate aminotransferase (ACEDIPIT), EC 2.6.1.-
   2-Oxoglutarate + N6-Acetyl-LL-2,6-diaminoheptanedioate ⇌ N Acetyl L 2 amino 6 oxopimelate + L-glutamate  (cytosol)
   Genes: 1157462.3.912.peg

6. N-acetyl-L,L-diaminopimelate deacetylase irreversible (DAPDAi)
   H2O + N6-Acetyl-LL-2,6-diaminoheptanedioate → LL-2,6-Diaminoheptanedioate + Acetate  (cytosol)
   Genes: 1157462.3.906_17.peg

7. lysine decarboxylase (LYSDC), EC 4.1.1.18
   H+ + L-lysine → 1,5-Diaminopentane + CO2  (cytosol)

Genes: 1157462.3.909.peg, 1157462.3.908.peg, 1157462.3.907.peg, 1157462.3.912.peg, 1157462.3.906_17.peg, SKI_RS05245